Phenylalanine metabolism in Bacillus altitudinis 41KF2b
Subsystem of AGORA 1.03 Bacillus altitudinis 41KF2b, a genome-scale metabolic model of Bacillus altitudinis 41KF2b. It holds 11 reactions and 13 genes.

- D-Erythrose 4-phosphate + H2O + Phosphoenolpyruvate -> 2-Dehydro-3-deoxy-D-arabino-heptonate 7-phosphate + phosphate in the cytosol. 3-deoxy-D-arabino-heptulosonate 7-phosphate synthetase (EC 2.5.1.54), encoded by g.239788.CDS.960 and unknown genes.
- 2-Dehydro-3-deoxy-D-arabino-heptonate 7-phosphate -> 3-Dehydroquinate + phosphate in the cytosol. 3-dehydroquinate synthase (EC 4.2.3.4), encoded by g.239788.CDS.2671.
- 3-Dehydroquinate -> 3-Dehydroshikimate + H2O in the cytosol. 3-dehydroquinate dehydratase, irreversible (EC 4.2.1.10), encoded by g.239788.CDS.2520 or g.239788.CDS.2921.
- 3-Dehydroshikimate + H+ + NADPH <-> NADP+ + Shikimate in the cytosol. shikimate dehydrogenase (EC 1.1.1.25, 1.1.1.282), encoded by g.239788.CDS.2553 or (g.239788.CDS.3493 or g.239788.CDS.3633).
- ATP + Shikimate -> ADP + H+ + Shikimate 5-phosphate in the cytosol. shikimate kinase (EC 2.7.1.71), encoded by g.239788.CDS.2763.
- Phosphoenolpyruvate + Shikimate 5-phosphate <-> 5-O-(1-Carboxyvinyl)-3-phosphoshikimate + phosphate in the cytosol. 3-phosphoshikimate 1-carboxyvinyltransferase (EC 2.5.1.19), encoded by g.239788.CDS.2387.
- 5-O-(1-Carboxyvinyl)-3-phosphoshikimate -> chorismate + phosphate in the cytosol. chorismate synthase (EC 4.2.3.5), encoded by g.239788.CDS.2338.
- chorismate -> Prephenate in the cytosol. chorismate mutase (EC 5.4.99.5), encoded by g.239788.CDS.2220.
- L-Arogenate + Oxaloacetate <-> L-aspartate(1-) + Prephenate in the cytosol. L-arogenate:2-oxoglutarate aminotransferase, encoded by g.239788.CDS.2878.
- H+ + Prephenate -> CO2 + H2O + keto-phenylpyruvate in the cytosol. prephenate dehydratase (EC 4.2.1.51, 4.2.1.91), encoded by g.239788.CDS.1088.
- 2-Oxoglutarate + L-phenylalanine <-> L-glutamate(1-) + keto-phenylpyruvate in the cytosol. Phenylalanine Transaminase (EC 2.6.1.1, 2.6.1.5, 2.6.1.57), encoded by g.239788.CDS.2878 and g.239788.CDS.2878.